nicotine biosynthesis in an organism or community that the file does not name
Subsystem of filtered-Reactions.tbl (DriesClose/Validation-PaRMMoSaHN), a genome-scale metabolic model of an organism or community that the file does not name. It holds 5 reactions and 3 genes.

- O2 + H2O + L-Aspartate → NH3 + Oxaloacetate + H2O2 in the cytosol. L-Aspartic acid:oxygen oxidoreductase (deaminating) (EC 1.4.3.16), encoded by BPNJPA_15105 or BPNJPA_15110.
- O2 + L-Aspartate → H+ + H2O2 + Iminoaspartate in the cytosol. L-aspartate:oxygen oxidoreductase (EC 1.4.3.16), encoded by BPNJPA_15105 or BPNJPA_15110.
- Iminoaspartate + Glycerone-phosphate → 2 H2O + Phosphate + Quinolinate in the cytosol. glycerone phosphate:iminosuccinate alkyltransferase (cyclizing) (EC 2.5.1.72), encoded by BPNJPA_15115.
- H+ + PRPP + Quinolinate → CO2 + PPi + Nicotinate ribonucleotide in the cytosol. Nicotinate-nucleotide:pyrophosphate phosphoribosyltransferase (carboxylating) (EC 2.4.2.19), encoded by BPNJPA_15105 or BPNJPA_15110.
- L-Aspartate + Fumarate → H+ + Iminoaspartate + Succinate in the cytosol. L-aspartate : fumarate oxidoreductase (deaminating) (EC 1.4.3.16), encoded by BPNJPA_15105 or BPNJPA_15110.